KBase model GCF_000009985.1: Glycolysis / Gluconeogenesis
Organism: Paramagnetospirillum magneticum AMB-1
18 reactions and 26 genes.
The model file names no subsystems; reactions are grouped by the subsystem or pathway that their identifiers have in BiGG, VMH, KEGG or MetaCyc, so a group may be only a fragment of its pathway.

1. D-Glyceraldehyde-3-phosphate:NAD+ oxidoreductase(phosphorylating) (rxn00781_c0), EC 1.2.1.12, 1.2.1.59
   NAD + Phosphate + Glyceraldehyde3-phosphate ⇌ NADH + H+ + 1,3-Bisphospho-D-glycerate  (cytosol)
   Genes: AMB_RS02635

2. ATP:3-phospho-D-glycerate 1-phosphotransferase (rxn01100_c0), EC 2.7.2.3
   ATP + 3-Phosphoglycerate ⇌ ADP + 1,3-Bisphospho-D-glycerate  (cytosol)
   Genes: AMB_RS02640

3. Acetaldehyde:NAD+ oxidoreductase (rxn00506_c0), EC 1.2.1.3, 1.2.1.5
   H2O + NAD + Acetaldehyde → NADH + Acetate + 2 H+  (cytosol)
   Genes: AMB_RS13050 and AMB_RS18195

4. Acetate:CoA ligase (AMP-forming) (rxn00175_c0), EC 6.2.1.1
   ATP + CoA + Acetate ⇌ PPi + AMP + Acetyl-CoA + H+  (cytosol)
   Genes: AMB_RS21140 and AMB_RS11645 and AMB_RS07195 and AMB_RS19315

5. acetyl-CoA:enzyme N6-(dihydrolipoyl)lysine S-acetyltransferase (rxn01871_c0), EC 2.3.1.12
   Acetyl-CoA + Dihydrolipoamide ⇌ CoA + S-Acetyldihydrolipoamide  (cytosol)
   Genes: AMB_RS11715

6. 2-(alpha-Hydroxyethyl)thiamine diphosphate:lipoamide (rxn02342_c0), EC 1.2.4.1
   Lipoamide + 2-Hydroxyethyl-ThPP ⇌ TPP + S-Acetyldihydrolipoamide  (cytosol)
   Genes: AMB_RS11710 and AMB_RS00370 and AMB_RS11705

7. pyruvate:thiamin diphosphate acetaldehydetransferase (decarboxylating) (rxn00011_c0), EC 1.2.4.1, 2.2.1.6, 4.1.1.1
   Pyruvate + TPP + H+ → CO2 + 2-Hydroxyethyl-ThPP  (cytosol)
   Genes: (AMB_RS17740 and AMB_RS17745) or (AMB_RS11710 and AMB_RS00370 and AMB_RS11705)

8. GTP:oxaloacetate carboxy-lyase (adding GTP;phosphoenolpyruvate-forming) (rxn00305_c0), EC 4.1.1.32
   Oxaloacetate + GTP → CO2 + GDP + Phosphoenolpyruvate  (cytosol)
   Genes: AMB_RS04015

9. ATP:pyruvate 2-O-phosphotransferase (rxn00148_c0), EC 2.7.1.40
   ATP + Pyruvate ⇌ ADP + Phosphoenolpyruvate + H+  (cytosol)
   Genes: AMB_RS16010

10. 2-phospho-D-glycerate hydro-lyase (phosphoenolpyruvate-forming) (rxn00459_c0), EC 4.2.1.11
   2-Phospho-D-glycerate ⇌ H2O + Phosphoenolpyruvate  (cytosol)
   Genes: AMB_RS09225

11. (S)-Lactate:NAD+ oxidoreductase (rxn00499_c0), EC 1.1.1.27
   NAD + L-Lactate ⇌ NADH + Pyruvate + H+  (cytosol)
   Genes: AMB_RS22540

12. D-glyceraldehyde-3-phosphate aldose-ketose-isomerase (rxn00747_c0), EC 5.3.1.1
   Glyceraldehyde3-phosphate ⇌ Glycerone-phosphate  (cytosol)
   Genes: AMB_RS09205

13. glycogen synthase (ADPGlc) (rxn08615_c0), EC 2.4.1.21
   ADPglucose + glycogen(n-1) ⇌ ADP + Glycogen  (cytosol)
   Genes: AMB_RS10650

14. ATP:beta-D-glucose 6-phosphotransferase (rxn01169_c0), EC 2.7.1.1, 2.7.1.2
   ATP + beta-D-Glucose ⇌ ADP + H+ + beta-D-Glucose 6-phosphate  (cytosol)
   Genes: AMB_RS10655

15. beta-D-Glucose 6-phosphate ketol-isomerase (rxn02380_c0), EC 5.3.1.9
   beta-D-Glucose 6-phosphate ⇌ D-fructose-6-phosphate  (cytosol)
   Genes: AMB_RS22330

16. alpha-D-Glucose 6-phosphate ketol-isomerase (rxn01977_c0), EC 5.1.3.15, 5.3.1.9
   D-glucose-6-phosphate ⇌ beta-D-Glucose 6-phosphate  (cytosol)
   Genes: AMB_RS22330

17. 2-Phospho-D-glycerate 2,3-phosphomutase (rxn01106_c0), EC 5.4.2.1, 5.4.2.11, 5.4.2.12
   2-Phospho-D-glycerate ⇌ 3-Phosphoglycerate  (cytosol)
   Genes: AMB_RS07735 or AMB_RS01545

18. alpha-D-Glucose 1-phosphate 1,6-phosphomutase (rxn00704_c0), EC 5.4.2.2, 5.4.2.5
   Glucose-1-phosphate ⇌ D-glucose-6-phosphate  (cytosol)
   Genes: AMB_RS02965 and AMB_RS02970

Genes: AMB_RS11710, AMB_RS00370, AMB_RS11705, AMB_RS16010, AMB_RS02635, AMB_RS13050, AMB_RS18195, AMB_RS04015, AMB_RS22330, AMB_RS22540, AMB_RS09205, AMB_RS10650, AMB_RS11715, AMB_RS10655, AMB_RS02640, AMB_RS07735, AMB_RS01545, AMB_RS17740, AMB_RS17745, AMB_RS09225, AMB_RS21140, AMB_RS11645, AMB_RS07195, AMB_RS19315, AMB_RS02965, AMB_RS02970